One subsystem of iCN718 strain model 470.1866, a genome-scale metabolic model of Acinetobacter baumannii strain 470.1866: 18 reactions and 16 genes.

1. L-aspartate oxidase, EC 1.5.99
   L-Aspartate + Fumarate -> H+ + Iminoaspartate + Succinate  (cytosol)
   Genes: ABAYE0935

2. Quinolinate synthase, EC 2.5.1.72
   Dihydroxyacetone phosphate + Iminoaspartate -> 2 H2O + Phosphate + Quinolinate  (cytosol)
   Genes: ABAYE3104

3. Nicotinate-nucleotide diphosphorylase (carboxylating), EC 2.4.2.19
   2 H+ + 5-Phospho-alpha-D-ribose 1-diphosphate + Quinolinate -> CO2 + Nicotinate D-ribonucleotide + Diphosphate  (cytosol)
   Genes: ABAYE3823

4. 5'-nucleotidase, EC 3.1.3.-, 3.1.3.5
   H2O + Nicotinate D-ribonucleotide -> Nicotinate D-ribonucleoside + Phosphate  (cytosol)
   Genes: ABAYE1047 or ABAYE1886

5. NAPRTase (rev), EC 2.4.2.11
   Nicotinate D-ribonucleotide + Diphosphate -> H+ + Nicotinate + 5-Phospho-alpha-D-ribose 1-diphosphate  (cytosol)
   Genes: ABAYE0102

6. Nicotinate-nucleotide adenylyltransferase, EC 2.7.7.1, 2.7.7.18
   ATP C10H12N5O13P3 + H+ + Nicotinate D-ribonucleotide -> Deamino-NAD+ + Diphosphate  (cytosol)
   Genes: ABAYE0916 or ABAYE0916

7. Nicotinate-mononucleotide adenylyltransferase, EC 6.3.5.1
   ATP C10H12N5O13P3 + Deamino-NAD+ + L-Glutamine + H2O -> AMP C10H12N5O7P + L-Glutamate + H+ + NAD+ + Diphosphate  (cytosol)
   Genes: ABAYE2955

8. Deamino-NAD+ nucleotidohydrolase, EC 3.6.1.22, 3.6.1.9
   Deamino-NAD+ + H2O <-> AMP C10H12N5O7P + 2 H+ + Nicotinate D-ribonucleotide  (cytosol)
   Genes: ABAYE2666

9. L-aspartate oxidase, EC 1.4.1.21
   L-Aspartate + NAD+ <-> 2 H+ + Iminoaspartate + NADH  (cytosol)
   Genes: ABAYE2838

10. L-aspartate oxidase, EC 1.4.1.21
   L-Aspartate + NADP+ <-> 2 H+ + Iminoaspartate + NADPH  (cytosol)
   Genes: ABAYE2838

11. L-aspartate oxidase, EC 1.4.3.16
   L-Aspartate + O2 -> Hydrogen peroxide + H+ + Iminoaspartate  (cytosol)
   Genes: ABAYE0935

12. Nicotinamidase, EC 3.5.1.19
   H2O + Nicotinamide -> Nicotinate + Ammonium  (cytosol)
   Genes: ABAYE0059

13. NAD kinase, EC 2.7.1.23
   ATP C10H12N5O13P3 + NAD+ -> ADP C10H12N5O10P2 + H+ + NADP+  (cytosol)
   Genes: ABAYE1199

14. NAD(P) transhydrogenase, EC 1.6.1.1
   2 H+ [extracellular space] + NADH [cytosol] + NADP+ [cytosol] -> 2 H+ [cytosol] + NAD+ [cytosol] + NADPH [cytosol]
   Genes: ABAYE1147

15. NAD diphosphatase, EC 3.6.1.22, 3.6.1.9
   H2O + NAD+ -> AMP C10H12N5O7P + 2 H+ + NMN C11H14N2O8P  (cytosol)
   Genes: ABAYE2666

16. Nicotinamide ribonucleotide phosphohydrolase, EC 3.1.3.-, 3.1.3.5
   H2O + NMN C11H14N2O8P -> Phosphate + N Ribosylnicotinamide C11H15N2O5  (cytosol)
   Genes: ABAYE1047 or ABAYE1886

17. Nicotinamide-nucleotide adenylyltransferase, EC 2.7.7.1, 2.7.7.18
   ATP C10H12N5O13P3 + H+ + NMN C11H14N2O8P -> NAD+ + Diphosphate  (cytosol)
   Genes: ABAYE0916 or ABAYE0916

18. THD1
   NADH + NADP+ -> H+ + NAD+ + NADPH  (cytosol)
   Genes: ABAYE3191 and ABAYE3192 and ABAYE3193 Closed in the default model.

Genes: ABAYE0935, ABAYE3104, ABAYE3823, ABAYE1047, ABAYE1886, ABAYE0102, ABAYE0916, ABAYE2955, ABAYE0059, ABAYE1199, ABAYE1147, ABAYE2838, ABAYE2666, ABAYE3191, ABAYE3192, ABAYE3193

Subsystem: Nicotinate and nicotinamide metabolism